Pathway: Styrene degradation - Salmonella enterica subsp. enterica serovar Typhi Ty2
KEGG pathway stt00643
Organism: Salmonella enterica subsp. enterica serovar Typhi Ty2 (Prokaryotes > Bacteria > Enterobacteria > Salmonella)
Derived from the reference map by orthology, which does not show that the pathway is active here.
Class: Metabolism > Xenobiotics biodegradation and metabolism

Reactions:
  4-Maleylacetoacetate <=> 4-Fumarylacetoacetate (R03181, EC 5.2.1.2). Catalysed by maleylacetoacetate isomerase: t0679.
  Phenylacetaldehyde => Phenylacetic acid. Phenylacetaldehyde + NAD+ + H2O <=> Phenylacetic acid + NADH + H+ (R02536, EC 1.2.1.39). Catalysed by phenylacetaldehyde dehydrogenase: t3051.

Compounds on the reference map, across all species:
Fumarate; Acetoacetate; (S)-Lactate; Acrylic acid; Homogentisate; 2-Hydroxy-2,4-pentadienoate; Phenylacetaldehyde; Lactoyl-CoA; Propenoyl-CoA; 4-Maleylacetoacetate; 4-Fumarylacetoacetate; Acrylamide; Acrylonitrile; 2-Phenylacetamide; 3-Hydroxyphenylacetate; 2-Hydroxyphenylacetate; Styrene; Styrene-cis-2,3-dihydrodiol; 3-Vinylcatechol; Phenylacetic acid; 2-Hydroxy-6-oxoocta-2,4,7-trienoate; Phenylacetonitrile; (Z)-Phenylacetaldehyde oxime; (S)-2-Phenyloxirane

Related pathways:
  Citrate cycle (TCA cycle); Phenylalanine metabolism; Benzoate degradation; Pyruvate metabolism; Propanoate metabolism
